One subsystem of 2015_12_10_model (marichards/methanococcus), a genome-scale metabolic model of an organism or community that the file does not name: 4 reactions and 9 genes.

- NAD + Dihydrolipoamide <-> H+ + NADH + Lipoamide in the cytosol. Dihydrolipoamide:NAD+ oxidoreductase (EC 1.8.1.4), encoded by mmp1332. KEGG R07618.
- L-Malate <-> Fumarate + H2O in the cytosol. (S)-Malate hydro-lyase (EC 4.2.1.2), encoded by mmp0130 or mmp1548. KEGG R01082.
- CoA + Succinate + ATP <-> Phosphate + ADP + Succinyl-CoA in the cytosol. Succinate:CoA ligase (ADP-forming) (EC 6.2.1.4, 6.2.1.5), encoded by mmp1105 and mmp0955. KEGG R00405.
- H+ + CO2 + Reducedferredoxin + Succinyl-CoA <-> CoA + 2-Oxoglutarate + Oxidizedferredoxin in the cytosol. 2-oxoglutarate synthase (rev) (EC 1.2.7.3), encoded by mmp1687 and mmp1316 and mmp0003 and mmp1315.

Genes: mmp1332, mmp0130, mmp1548, mmp1105, mmp0955, mmp1687, mmp1316, mmp0003, mmp1315

Subsystem: TCA Cycle